Pentose phosphate pathway in an organism or community that the file does not name
Subsystem of Gvaginalis_draftGEM_v4 (V-Varga/Vaginomics__GEMs_MCMM), a genome-scale metabolic model of an organism or community that the file does not name. It holds 24 reactions and 40 genes.

reaction | equation | compartment | EC | gene rule | PMID
ATP D ribose 5 phosphotransferase | ATP + D_Ribose <=> ADP + D Ribose 5 phosphate | system | 2.7.1.15 | Gvaginalis_WP_009994500.1 or Gvaginalis_WP_009994848.1 or HMPREF9231_0080 or HMPREF9231_0149 or HMPREF9231_0377 | -
ATP D ribose 5 phosphate diphosphotransferase | ATP + D Ribose 5 phosphate <=> AMP + 5 Phospho alpha D ribose 1 diphosphate | system | 2.7.6.1 | Gvaginalis_WP_004112979.1 or Gvaginalis_WP_032833905.1 or HMPREF9231_0378 or HMPREF9231_0708 | -
D ribose 5 phosphate aldose ketose isomerase | D Ribose 5 phosphate <=> D Ribulose 5 phosphate | system | 5.3.1.6 | Gvaginalis_WP_004116983.1 or HMPREF9231_1170 | -
6 phospho D gluconate NADP 2 oxidoreductase decarboxylating | NADP + 6 Phospho D gluconate <=> NADPH + CO2 + H + D Ribulose 5 phosphate | system | 1.1.1.351, 1.1.1.44 | Gvaginalis_WP_004118197.1 or Gvaginalis_WP_013399773.1 or HMPREF9231_0192 or HMPREF9231_1258 | -
D Ribulose 5 phosphate 3 epimerase | D Ribulose 5 phosphate <=> D Xylulose 5 phosphate | system | 5.1.3.1 | Gvaginalis_WP_009993541.1 or HMPREF9231_0758 | -
D xylulose 5 phosphate D glyceraldehyde 3 phosphate lyase adding phosphate acetyl phosphate forming | Orthophosphate + D Xylulose 5 phosphate <=> H2O + D Glyceraldehyde 3 phosphate + Acetyl_phosphate | system | 4.1.2.9 | Gvaginalis_WP_004112522.1 or HMPREF9231_0974 | -
2 deoxy D ribose 5 phosphate acetaldehyde lyase D glyceraldehyde 3 phosphate forming | 2 Deoxy D ribose 5 phosphate <=> Acetaldehyde + D Glyceraldehyde 3 phosphate | system | 4.1.2.4 | HMPREF9231_0152 | -
beta D fructose 1 6 bisphosphate D glyceraldehyde 3 phosphate lyase glycerone phosphate forming | beta D Fructose 1 6 bisphosphate <=> Glycerone_phosphate + D Glyceraldehyde 3 phosphate | system | 4.1.2.13 | Gvaginalis_WP_004114146.1 or HMPREF9231_1338 | -
sedoheptulose 7 phosphate D glyceraldehyde 3 phosphate glycolaldehyde transferase | D Glyceraldehyde 3 phosphate + Sedoheptulose 7 phosphate <=> D Ribose 5 phosphate + D Xylulose 5 phosphate | system | 2.2.1.1 | Gvaginalis_WP_009994069.1 or HMPREF9231_0780 | -
D Ribose 1 5 phosphomutase | alpha D Ribose 1 phosphate <=> D Ribose 5 phosphate | system | 5.4.2.2, 5.4.2.7 | Gvaginalis_WP_009994669.1 or HMPREF9231_1168 | -
beta D Fructose 6 phosphate D glyceraldehyde 3 phosphate glycolaldehyde transferase | D Glyceraldehyde 3 phosphate + beta D Fructose 6 phosphate <=> D Xylulose 5 phosphate + D Erythrose 4 phosphate | system | 2.2.1.1 | Gvaginalis_WP_009994069.1 or HMPREF9231_0780 | -
sedoheptulose 7 phosphate D glyceraldehyde 3 phosphate glyceronetransferase | D Glyceraldehyde 3 phosphate + Sedoheptulose 7 phosphate <=> D Erythrose 4 phosphate + beta D Fructose 6 phosphate | system | 2.2.1.2 | Gvaginalis_WP_004111694.1 or HMPREF9231_0781 | -
alpha D Glucose 6 phosphate ketol isomerase | alpha D Glucose 6 phosphate <=> beta D Fructose 6 phosphate | system | 5.3.1.9 | Gvaginalis_WP_004111694.1 or Gvaginalis_WP_009994356.1 or HMPREF9231_0314 | -
D arabino hex 3 ulose 6 phosphate isomerase | D arabino Hex 3 ulose 6 phosphate <=> beta D Fructose 6 phosphate | system | 5.3.1.27 | Gvaginalis_WP_009993566.1 or HMPREF9231_0283 | -
6 phospho D gluconate NAD 2 oxidoreductase decarboxylating | NAD + 6 Phospho D gluconate <=> NADH + CO2 + H + D Ribulose 5 phosphate | system | 1.1.1.343, 1.1.1.351 | Gvaginalis_WP_004118197.1 or Gvaginalis_WP_013399773.1 or HMPREF9231_0192 or HMPREF9231_1258 | -
ATP D gluconate 6 phosphotransferase | ATP + D Gluconic acid <=> ADP + 6 Phospho D gluconate | system | 2.7.1.12 | Gvaginalis_WP_004112729.1 or HMPREF9231_1260 | -
6 Phospho D glucono 1 5 lactone lactonohydrolase | H2O + D Glucono 1 5 lactone 6 phosphate <=> 6 Phospho D gluconate | system | 3.1.1.31 | Gvaginalis_WP_004138753.1 or HMPREF9231_0193 | -
alpha D Glucose 6 phosphate ketol isomerase | alpha D Glucose 6 phosphate <=> beta D Glucose 6 phosphate | system | 5.1.3.15, 5.3.1.9 | Gvaginalis_WP_004111694.1 or Gvaginalis_WP_009994356.1 or HMPREF9231_0314 | -
beta D glucose 6 phosphate NADP 1 oxoreductase | NADP + beta D Glucose 6 phosphate <=> NADPH + H + D Glucono 1 5 lactone 6 phosphate | system | 1.1.1.363, 1.1.1.49 | Gvaginalis_WP_004138752.1 or HMPREF9231_0195 | -
beta D glucose 6 phosphate NAD 1 oxidoreductase | NAD + beta D Glucose 6 phosphate <=> NADH + H + D Glucono 1 5 lactone 6 phosphate | system | 1.1.1.363, 1.1.1.388 | Gvaginalis_WP_004138752.1 or HMPREF9231_0195 | -
ATP 2 deoxy D ribose 5 phosphotransferase | ADP + 2 Deoxy D ribose 5 phosphate <=> ATP + Deoxyribose | system | 2.7.1.15, 2.7.1.229 | Gvaginalis_WP_009994500.1 or Gvaginalis_WP_009994848.1 or HMPREF9231_0080 or HMPREF9231_0149 or HMPREF9231_0377 | -
beta D Glucose NAD 1 oxoreductase | NAD + beta D Glucose <=> NADH + H + D Glucono 1 5 lactone | system | 1.1.1.47 | Gvaginalis_WP_004113203.1 | -
beta D Glucose NADP 1 oxoreductase | NADP + beta D Glucose <=> NADPH + H + D Glucono 1 5 lactone | system | 1.1.1.47 | Gvaginalis_WP_004113203.1 | -
2 amino 2 deoxy D gluconate ammonia lyase isomerizing 2 dehydro 3 deoxy D gluconate forming | 2 Amino 2 deoxy D gluconate <=> Ammonia + 2 Dehydro 3 deoxy D gluconate | system | 4.3.1.9 | Gvaginalis_WP_004114045.1 | -